1946064.0 (lanl/friendlyNets): Methane metabolism
Organism: Atopobium sp. UBA1382
4 reactions and 4 genes.
The model file names no subsystems; reactions are grouped by the subsystem or pathway that their identifiers have in BiGG, VMH, KEGG or MetaCyc, so a group may be only a fragment of its pathway.

1. D-Fructose-1,6-bisphosphate 1-phosphohydrolase, EC 3.1.3.11
   H2O + D-fructose-1,6-bisphosphate → D-fructose-6-phosphate + Phosphate  (cytosol)
   Genes: QUC02066.1

2. D-arabino-hex-3-ulose-6-phosphate isomerase, EC 5.3.1.27
   D-arabino-6-Phospho-hex-3-ulose ⇌ D-fructose-6-phosphate  (cytosol)
   Genes: QUC03359.1 or QUC04406.1

3. D-fructose-1,6-bisphosphate D-glyceraldehyde-3-phosphate-lyase (glycerone-phosphate-forming), EC 4.1.2.13
   D-fructose-1,6-bisphosphate ⇌ Glycerone-phosphate + Glyceraldehyde3-phosphate  (cytosol)
   Genes: QUC04523.1

4. S-(hydroxymethyl)glutathione synthase, EC 4.4.1.22
   Formaldehyde + GSH ⇌ S-(Hydroxymethyl)glutathione  (cytosol)